Andres (Talon-Jost/SynCom): Reactions with no subsystem (part 2 of 3)
Organism: an organism or community that the file does not name
372 reactions and 209 genes.

reaction | equation | compartment | EC | gene rule | PMID
rxn05682_c0: allantoin transport in via proton symport | H+ [extracellular space] + Allantoin [extracellular space] <-> H+ [cytosol] + Allantoin [cytosol] | several | - | gnl_DSMZ_unitig_0_quiver_consensus_1980071_1981399 or gnl_DSMZ_unitig_0_quiver_consensus_2017845_2016394 or gnl_DSMZ_unitig_0_quiver_consensus_2579136_2580494 | -
rxn05683_c0: Butyrate transport via proton symport, reversible | H+ [extracellular space] + Butyrate [extracellular space] <-> H+ [cytosol] + Butyrate [cytosol] | several | - | gnl_DSMZ_unitig_0_quiver_consensus_4132649_4133983 | -
rxn05691_c0: L-fucose transport via proton symport | H+ [extracellular space] + L-Fucose [extracellular space] <-> H+ [cytosol] + L-Fucose [cytosol] | several | - | gnl_DSMZ_unitig_0_quiver_consensus_2758429_2759898 | -
rxn08097_c0: L-alanine transport via ABC system (periplasm) | H2O [cytosol] + ATP [cytosol] + L-Alanine [extracellular space] -> Phosphate [cytosol] + H+ [cytosol] + ADP [cytosol] + L-Alanine [cytosol] | several | 3.6.3.22 | gnl_DSMZ_unitig_0_quiver_consensus_1005676_1004522 or gnl_DSMZ_unitig_0_quiver_consensus_1021249_1019702 or gnl_DSMZ_unitig_0_quiver_consensus_1487683_1486937 or gnl_DSMZ_unitig_0_quiver_consensus_1488948_1487698 or gnl_DSMZ_unitig_0_quiver_consensus_4083863_4084963 or gnl_DSMZ_unitig_0_quiver_consensus_425289_424519 or gnl_DSMZ_unitig_0_quiver_consensus_5634706_5635605 or gnl_DSMZ_unitig_0_quiver_consensus_902594_903556 | -
rxn08233_c0: Chloride/proton antiport | H+ [cytosol] + 2 Cl- [extracellular space] <-> 2 Cl- [cytosol] + H+ [extracellular space] | several | - | gnl_DSMZ_unitig_0_quiver_consensus_1523447_1520313 or gnl_DSMZ_unitig_0_quiver_consensus_2113318_2111957 or gnl_DSMZ_unitig_0_quiver_consensus_3453071_3456133 or gnl_DSMZ_unitig_0_quiver_consensus_3681796_3683091 or gnl_DSMZ_unitig_0_quiver_consensus_3776128_3773069 or gnl_DSMZ_unitig_0_quiver_consensus_4546372_4544870 or gnl_DSMZ_unitig_0_quiver_consensus_542500_541340 or gnl_DSMZ_unitig_0_quiver_consensus_5582881_5584113 or gnl_DSMZ_unitig_0_quiver_consensus_7030943_7029324 | -
rxn06588_c0: 4-Chlorobenzoyl CoA chlorohydrolase | H2O + 4-Chlorobenzoyl-CoA <-> H+ + Cl- + 4-Hydroxybenzoyl-CoA | cytosol | 3.8.1.7 | - | -
rxn07906_c0: 4-fluorobenzoyl CoA fluorohydrolase | H2O + 4-Fluorobenzoyl-CoA <-> H+ + F- + 4-Hydroxybenzoyl-CoA | cytosol | 3.8.1.7 | - | -
rxn08278_c0: Cyanate transport via proton symport (periplasm) | H+ [extracellular space] + Cyanate [extracellular space] <-> H+ [cytosol] + Cyanate [cytosol] | several | - | gnl_DSMZ_unitig_0_quiver_consensus_287765_286647 | -
rxn08323_c0: deoxyguanosine transport in via proton symport (periplasm) | H+ [extracellular space] + Deoxyguanosine [extracellular space] <-> H+ [cytosol] + Deoxyguanosine [cytosol] | several | - | gnl_DSMZ_unitig_0_quiver_consensus_2758429_2759898 | -
rxn08350_c0: D-lactate transport via proton symport (periplasm) | H+ [extracellular space] + D-Lactate [extracellular space] <-> H+ [cytosol] + D-Lactate [cytosol] | several | - | gnl_DSMZ_unitig_0_quiver_consensus_2512733_2511165 or gnl_DSMZ_unitig_0_quiver_consensus_915739_914051 | -
rxn12366_c0: transport of d-lactate [extraorganism-cytosol](secondary symport) | H+ [extracellular space] + D-Lactate [periplasm] <-> H+ [cytosol] + D-Lactate [cytosol] | several | - | gnl_DSMZ_unitig_0_quiver_consensus_2512733_2511165 or gnl_DSMZ_unitig_0_quiver_consensus_915739_914051 | -
rxn08376_c0: deoxyuridine transport in via proton symport (periplasm) | H+ [extracellular space] + Deoxyuridine [extracellular space] <-> H+ [cytosol] + Deoxyuridine [cytosol] | several | - | gnl_DSMZ_unitig_0_quiver_consensus_4546372_4544870 | -
rxn12418_c0: transport of deoxyuridine [extraorganism-cytosol](secondary symport) | H+ [extracellular space] + Deoxyuridine [periplasm] <-> H+ [cytosol] + Deoxyuridine [cytosol] | several | - | gnl_DSMZ_unitig_0_quiver_consensus_4546372_4544870 | -
rxn08498_c0: ferrichrome transport via ton system (extracellular) | H+ [extracellular space] + Ferrichrome [periplasm] <-> H+ [cytosol] + Ferrichrome [extracellular space] | several | - | gnl_DSMZ_unitig_0_quiver_consensus_180075_182423 | -
rxn05188_c0: ferrichrome transport via ABC system | H2O [cytosol] + ATP [cytosol] + Ferrichrome [extracellular space] -> Phosphate [cytosol] + H+ [cytosol] + ADP [cytosol] + Ferrichrome [cytosol] | several | - | gnl_DSMZ_unitig_0_quiver_consensus_180075_182423 | -
rxn08535_c0: Fructose transport via PEP:Pyr PTS (f6p generating) (periplasm) | Phosphoenolpyruvate [cytosol] + D-Fructose [extracellular space] -> Pyruvate [cytosol] + D-fructose-6-phosphate [cytosol] | several | - | gnl_DSMZ_unitig_0_quiver_consensus_5700987_5699038 or gnl_DSMZ_unitig_0_quiver_consensus_5706058_5704673 or gnl_DSMZ_unitig_0_quiver_consensus_976038_978812 or gnl_DSMZ_unitig_0_quiver_consensus_980197_981552 | -
rxn08714_c0: hexanoate transport via proton symport, reversible (periplasm) | H+ [extracellular space] + Hexanoate [extracellular space] <-> H+ [cytosol] + Hexanoate [cytosol] | several | - | gnl_DSMZ_unitig_0_quiver_consensus_4060465_4059215 | -
rxn12393_c0: transport of hexanoate [extraorganism-cytosol](secondary symport) | H+ [extracellular space] + Hexanoate [periplasm] <-> H+ [cytosol] + Hexanoate [cytosol] | several | - | gnl_DSMZ_unitig_0_quiver_consensus_4060465_4059215 | -
rxn08715_c0: Mercury (Hg+2) ABC transporter (periplasm) | H2O [cytosol] + ATP [cytosol] + Hg2+ [cytosol] -> Phosphate [cytosol] + H+ [cytosol] + ADP [cytosol] + Hg2+ [extracellular space] | several | - | gnl_DSMZ_unitig_0_quiver_consensus_6662345_6660207 | -
rxn08716_c0: mercury (Hg+2) transport out via proton antiport (periplasm) | Hg2+ [cytosol] + H+ [extracellular space] <-> H+ [cytosol] + Hg2+ [extracellular space] | several | - | gnl_DSMZ_unitig_0_quiver_consensus_6180795_6181586 | -
rxn08742_c0: L-idonate transport via proton symport, reversible (periplasm) | H+ [extracellular space] + L-Idonate [extracellular space] <-> H+ [cytosol] + L-Idonate [cytosol] | several | 3.6.3.- | gnl_DSMZ_unitig_0_quiver_consensus_5243387_5242119 | -
rxn08762_c0: K(+)-importing ATPase | H2O [cytosol] + ATP [cytosol] + K+ [extracellular space] -> Phosphate [cytosol] + H+ [cytosol] + ADP [cytosol] + K+ [cytosol] | several | 3.6.3.10, 3.6.3.12, 7.2.2.d | gnl_DSMZ_unitig_0_quiver_consensus_2878639_2876381 or gnl_DSMZ_unitig_0_quiver_consensus_4688040_4685374 or gnl_DSMZ_unitig_0_quiver_consensus_4949743_4947770 or gnl_DSMZ_unitig_0_quiver_consensus_5236309_5234240 | -
rxn08877_c0: maltotetraose transport via ABC system (periplasm) | H2O [cytosol] + ATP [cytosol] + Maltotetraose [extracellular space] -> Phosphate [cytosol] + H+ [cytosol] + ADP [cytosol] + Maltotetraose [cytosol] | several | 3.6.3.18, 7.5.2.1 | gnl_DSMZ_unitig_0_quiver_consensus_5274954_5273797 | -
rxn08921_c0: magnesium (Mg+2) transport in/out via proton antiport (periplasm) | 2 H+ [cytosol] + Mg [extracellular space] <-> Mg [cytosol] + 2 H+ [extracellular space] | several | - | gnl_DSMZ_unitig_0_quiver_consensus_126333_125050 or gnl_DSMZ_unitig_0_quiver_consensus_6197638_6198444 | -
rxn08924_c0: Mg2+-importing ATPase | H2O [cytosol] + ATP [cytosol] + Mg [extracellular space] -> Phosphate [cytosol] + H+ [cytosol] + ADP [cytosol] + Mg [cytosol] | several | 3.6.3.2, 7.2.2.m | gnl_DSMZ_unitig_0_quiver_consensus_4688040_4685374 or gnl_DSMZ_unitig_0_quiver_consensus_6197638_6198444 | -
rxn09008_c0: nitric oxide transport via diffusion (extracellular to periplasm) | NO [cytosol] <-> NO [extracellular space] | several | - | gnl_DSMZ_unitig_0_quiver_consensus_3067184_3068572 | -
rxn09657_c0: Thiamine transporter | H+ [extracellular space] + Thiamin [extracellular space] <-> H+ [cytosol] + Thiamin [cytosol] | several | - | gnl_DSMZ_unitig_0_quiver_consensus_1523447_1520313 or gnl_DSMZ_unitig_0_quiver_consensus_1980071_1981399 | -
rxn09673_c0: maltose transport in via proton symport | Maltose [extracellular space] + H+ [extracellular space] <-> H+ [cytosol] + Maltose [cytosol] | several | - | gnl_DSMZ_unitig_0_quiver_consensus_5052976_5053956 or gnl_DSMZ_unitig_0_quiver_consensus_5274954_5273797 | -
rxn09681_c0: D-fructose transport in via proton symport | H+ [extracellular space] + D-Fructose [extracellular space] <-> H+ [cytosol] + D-Fructose [cytosol] | several | - | gnl_DSMZ_unitig_0_quiver_consensus_6076519_6075077 | -
rxn09696_c0: S-adenosylmethionine permease SAM3 | H+ [extracellular space] + S-Adenosyl-L-methionine [extracellular space] <-> H+ [cytosol] + S-Adenosyl-L-methionine [cytosol] | several | - | gnl_DSMZ_unitig_0_quiver_consensus_2412563_2411703 or gnl_DSMZ_unitig_0_quiver_consensus_2862442_2863887 | -
rxn00452_c0: S-Adenosyl-L-methionine:L-homocysteine S-methyltransferase | S-Adenosyl-L-methionine + Homocysteine -> H+ + L-Methionine + S-Adenosyl-homocysteine | cytosol | 2.1.1.10 | - | -
rxn00141_c0: S-Adenosyl-L-homocysteine hydrolase | H2O + S-Adenosyl-homocysteine <-> Adenosine + Homocysteine | cytosol | 3.3.1.1 | - | -
rxn05318_c0: ADNt2r | H+ [extracellular space] + Adenosine [extracellular space] <-> H+ [cytosol] + Adenosine [cytosol] | several | - | - | -
rxn05615_c0: L-methionine transport out via proton antiport | L-Methionine [cytosol] + H+ [extracellular space] -> H+ [cytosol] + L-Methionine [extracellular space] | several | - | gnl_DSMZ_unitig_0_quiver_consensus_1762750_1764129 or gnl_DSMZ_unitig_0_quiver_consensus_2862661_2864034 | -
rxn05219_c0: nonpolar-amino-acid-transporting ATPase | H2O [cytosol] + ATP [cytosol] + L-Methionine [extracellular space] -> Phosphate [cytosol] + H+ [cytosol] + ADP [cytosol] + L-Methionine [cytosol] | several | 3.6.3.22 | gnl_DSMZ_unitig_0_quiver_consensus_312244_311183 or gnl_DSMZ_unitig_0_quiver_consensus_4083863_4084963 or gnl_DSMZ_unitig_0_quiver_consensus_88897_87893 | -
rxn09672_c0: L-methionine reversible transport via proton symport | H+ [extracellular space] + L-Methionine [extracellular space] <-> H+ [cytosol] + L-Methionine [cytosol] | several | - | gnl_DSMZ_unitig_0_quiver_consensus_1762750_1764129 or gnl_DSMZ_unitig_0_quiver_consensus_2862661_2864034 | -
rxn10344_c0: Lead (Pb+2) ABC transporter | H2O [cytosol] + ATP [cytosol] + Pb [cytosol] -> Phosphate [cytosol] + H+ [cytosol] + ADP [cytosol] + Pb [extracellular space] | several | - | gnl_DSMZ_unitig_0_quiver_consensus_6662345_6660207 or gnl_DSMZ_unitig_0_quiver_consensus_801787_799418 | -
rxn10558_c0: H+/K+ gastric/non-gastric P-ATPase and ABC ATPase | H2O [cytosol] + ATP [cytosol] + K+ [extracellular space] -> Phosphate [cytosol] + ADP [cytosol] + H+ [extracellular space] + K+ [cytosol] | several | - | gnl_DSMZ_unitig_0_quiver_consensus_2878639_2876381 or gnl_DSMZ_unitig_0_quiver_consensus_4688040_4685374 or gnl_DSMZ_unitig_0_quiver_consensus_4949743_4947770 or gnl_DSMZ_unitig_0_quiver_consensus_5236309_5234240 | -
rxn10559_c0: ydroxyphenylacetate transport in via proton symporter | H+ [extracellular space] + 4-Hydroxyphenylacetate [extracellular space] <-> H+ [cytosol] + 4-Hydroxyphenylacetate [cytosol] | several | - | gnl_DSMZ_unitig_0_quiver_consensus_1878656_1880242 | -
rxn10578_c0: Na+/K+-exchanging ATPase | H2O [cytosol] + ATP [cytosol] + Na+ [cytosol] + K+ [extracellular space] -> Phosphate [cytosol] + H+ [cytosol] + ADP [cytosol] + Na+ [extracellular space] + K+ [cytosol] | several | - | gnl_DSMZ_unitig_0_quiver_consensus_2878639_2876381 or gnl_DSMZ_unitig_0_quiver_consensus_4688040_4685374 or gnl_DSMZ_unitig_0_quiver_consensus_4949743_4947770 or gnl_DSMZ_unitig_0_quiver_consensus_5236309_5234240 | -
rxn10604_c0: sulfate transport exchange via proton symport | H+ [extracellular space] + Sulfite [extracellular space] <-> H+ [cytosol] + Sulfite [cytosol] | several | - | - | -
rxn10820_c0: potassium sodium antiporter | Na+ [extracellular space] + K+ [cytosol] <-> Na+ [cytosol] + K+ [extracellular space] | several | - | gnl_DSMZ_unitig_0_quiver_consensus_1319163_1320755 or gnl_DSMZ_unitig_0_quiver_consensus_1437863_1439704 or gnl_DSMZ_unitig_0_quiver_consensus_1476569_1475430 or gnl_DSMZ_unitig_0_quiver_consensus_1750759_1749371 or gnl_DSMZ_unitig_0_quiver_consensus_2532002_2530389 or gnl_DSMZ_unitig_0_quiver_consensus_2775095_2772207 or gnl_DSMZ_unitig_0_quiver_consensus_3689193_3690692 or gnl_DSMZ_unitig_0_quiver_consensus_40478_39108 or gnl_DSMZ_unitig_0_quiver_consensus_4774093_4772921 or gnl_DSMZ_unitig_0_quiver_consensus_4873860_4875734 or gnl_DSMZ_unitig_0_quiver_consensus_571925_570219 or gnl_DSMZ_unitig_0_quiver_consensus_5974401_5973499 or gnl_DSMZ_unitig_0_quiver_consensus_6528268_6526802 | -
rxn10822_c0: L-arabinose transport via ABC system | H2O [cytosol] + ATP [cytosol] + D-Arabinose [extracellular space] -> Phosphate [cytosol] + H+ [cytosol] + ADP [cytosol] + D-Arabinose [cytosol] | several | - | gnl_DSMZ_unitig_0_quiver_consensus_2758429_2759898 or gnl_DSMZ_unitig_0_quiver_consensus_5274954_5273797 | -
rxn12574_c0: D-Arabinose transport via proton symport | H+ [extracellular space] + D-Arabinose [extracellular space] <-> H+ [cytosol] + D-Arabinose [cytosol] | several | - | gnl_DSMZ_unitig_0_quiver_consensus_1514837_1516111 or gnl_DSMZ_unitig_0_quiver_consensus_3668967_3670052 or gnl_DSMZ_unitig_0_quiver_consensus_4076063_4075047 or gnl_DSMZ_unitig_0_quiver_consensus_4546375_4544882 or gnl_DSMZ_unitig_0_quiver_consensus_542500_541340 or gnl_DSMZ_unitig_0_quiver_consensus_6535942_6537327 | -
rxn10832_c0: CoA transporter | CoA [extracellular space] <-> CoA [cytosol] | several | - | gnl_DSMZ_unitig_0_quiver_consensus_5015382_5013721 or gnl_DSMZ_unitig_0_quiver_consensus_5258049_5256391 | -
rxn10862_c0: ATP phosphohydrolase (polar-amino-acid-importing) | H2O [cytosol] + ATP [cytosol] + Glycine [extracellular space] -> Phosphate [cytosol] + H+ [cytosol] + ADP [cytosol] + Glycine [cytosol] | several | 3.6.3.21 | gnl_DSMZ_unitig_0_quiver_consensus_1005676_1004522 or gnl_DSMZ_unitig_0_quiver_consensus_1487719_1486931 or gnl_DSMZ_unitig_0_quiver_consensus_6524211_6525014 | -
rxn10883_c0: ATP phosphohydrolase (polar-amino-acid-importing) | H2O [cytosol] + ATP [cytosol] + L-Serine [extracellular space] -> Phosphate [cytosol] + H+ [cytosol] + ADP [cytosol] + L-Serine [cytosol] | several | 3.6.3.21 | gnl_DSMZ_unitig_0_quiver_consensus_1487683_1486937 or gnl_DSMZ_unitig_0_quiver_consensus_1488948_1487698 or gnl_DSMZ_unitig_0_quiver_consensus_2646942_2646220 or gnl_DSMZ_unitig_0_quiver_consensus_3149695_3152514 or gnl_DSMZ_unitig_0_quiver_consensus_4083863_4084963 or gnl_DSMZ_unitig_0_quiver_consensus_5634706_5635605 | -
rxn11140_c0: rxn11140 | H2O [cytosol] + ATP [cytosol] + Maltodextrin [extracellular space] -> Phosphate [cytosol] + H+ [cytosol] + ADP [cytosol] + Maltodextrin [cytosol] | several | - | gnl_DSMZ_unitig_0_quiver_consensus_5274954_5273797 | -
rxn11158_c0: ammonia transporter | H+ [extracellular space] + NH3 [extracellular space] -> H+ [cytosol] + NH3 [cytosol] | several | - | gnl_DSMZ_unitig_0_quiver_consensus_6790956_6789736 | -
rxn11334_c0: rxn11334 | H+ [extracellular space] + Nicotinamide [extracellular space] <-> H+ [cytosol] + Nicotinamide [cytosol] | several | - | gnl_DSMZ_unitig_0_quiver_consensus_134438_133008 | -
rxn12365_c0: transport of lactate [extraorganism-cytosol](secondary symport) | H+ [extracellular space] + L-Lactate [periplasm] <-> H+ [cytosol] + L-Lactate [cytosol] | several | - | gnl_DSMZ_unitig_0_quiver_consensus_2512733_2511165 or gnl_DSMZ_unitig_0_quiver_consensus_915739_914051 | -
rxn05602_c0: L-lactate reversible transport via proton symport | H+ [extracellular space] + L-Lactate [extracellular space] <-> H+ [cytosol] + L-Lactate [cytosol] | several | - | gnl_DSMZ_unitig_0_quiver_consensus_2512733_2511165 or gnl_DSMZ_unitig_0_quiver_consensus_915739_914051 | -
rxn10818_c0: L-lactate transport out via proton antiport | L-Lactate [cytosol] + H+ [extracellular space] -> H+ [cytosol] + L-Lactate [extracellular space] | several | - | gnl_DSMZ_unitig_0_quiver_consensus_2512733_2511165 or gnl_DSMZ_unitig_0_quiver_consensus_915739_914051 | -
rxn12395_c0: transport of octanoate [extraorganism-cytosol](secondary symport) | H+ [extracellular space] + octanoate [periplasm] <-> H+ [cytosol] + octanoate [cytosol] | several | - | gnl_DSMZ_unitig_0_quiver_consensus_4060465_4059215 | -
rxn12423_c0: transport of fumarate [extraorganism-cytosol](secondary symport) | H+ [extracellular space] + Fumarate [periplasm] <-> H+ [cytosol] + Fumarate [cytosol] | several | - | gnl_DSMZ_unitig_0_quiver_consensus_1882894_1884657 or gnl_DSMZ_unitig_0_quiver_consensus_5132719_5131397 or gnl_DSMZ_unitig_0_quiver_consensus_865612_867042 | -
rxn05561_c0: Transport of dicarboxylates, extracellular | 2 H+ [extracellular space] + Fumarate [extracellular space] <-> 2 H+ [cytosol] + Fumarate [cytosol] | several | 2.A.56.-.- | gnl_DSMZ_unitig_0_quiver_consensus_1882894_1884657 or gnl_DSMZ_unitig_0_quiver_consensus_5132719_5131397 or gnl_DSMZ_unitig_0_quiver_consensus_865612_867042 | -
rxn10901_c0: FUMt3 | Fumarate [cytosol] + H+ [extracellular space] -> H+ [cytosol] + Fumarate [extracellular space] | several | - | gnl_DSMZ_unitig_0_quiver_consensus_1882894_1884657 or gnl_DSMZ_unitig_0_quiver_consensus_5132719_5131397 or gnl_DSMZ_unitig_0_quiver_consensus_865612_867042 | -
rxn12431_c0: transport of no3- [extraorganism-cytosol](secondary symport) | H+ [extracellular space] + Nitrate [periplasm] <-> H+ [cytosol] + Nitrate [cytosol] | several | - | gnl_DSMZ_unitig_0_quiver_consensus_3086599_3087813 or gnl_DSMZ_unitig_0_quiver_consensus_3087920_3089281 | -
rxn05627_c0: nitrate transport in via proton symport | Nitrate [extracellular space] + H+ [extracellular space] <-> H+ [cytosol] + Nitrate [cytosol] | several | - | gnl_DSMZ_unitig_0_quiver_consensus_3086599_3087813 or gnl_DSMZ_unitig_0_quiver_consensus_3087920_3089281 | -
rxn10977_c0: NO3t3 | Nitrate [cytosol] + H+ [extracellular space] -> H+ [cytosol] + Nitrate [extracellular space] | several | - | gnl_DSMZ_unitig_0_quiver_consensus_3086599_3087813 or gnl_DSMZ_unitig_0_quiver_consensus_3087920_3089281 | -
rxn05171_c0: nitrate-transporting ATPase | H2O [cytosol] + ATP [cytosol] + Nitrate [extracellular space] -> Phosphate [cytosol] + H+ [cytosol] + ADP [cytosol] + Nitrate [cytosol] | several | 3.6.3.26, 7.3.2.e | gnl_DSMZ_unitig_0_quiver_consensus_270155_269415 | -
rxn12433_c0: transport of p-hydroxybenzoate [extraorganism-cytosol](secondary symport) | H+ [extracellular space] + 4-Hydroxybenzoate [periplasm] <-> H+ [cytosol] + 4-Hydroxybenzoate [cytosol] | several | - | gnl_DSMZ_unitig_0_quiver_consensus_1510275_1511618 | -
rxn12549_c0: 4-Hydroxybenzoate transport via proton symport | H+ [extracellular space] + 4-Hydroxybenzoate [extracellular space] <-> H+ [cytosol] + 4-Hydroxybenzoate [cytosol] | several | - | gnl_DSMZ_unitig_0_quiver_consensus_1510275_1511618 | -
rxn12435_c0: transport of benzoate [periplasm-cytosol](secondary symport) irreversible | H+ [extracellular space] + Benzoate [extracellular space] <-> H+ [cytosol] + Benzoate [cytosol] | several | - | gnl_DSMZ_unitig_0_quiver_consensus_1109476_1110732 or gnl_DSMZ_unitig_0_quiver_consensus_1510275_1511618 or gnl_DSMZ_unitig_0_quiver_consensus_5132719_5131397 or gnl_DSMZ_unitig_0_quiver_consensus_5678330_5679427 | -
rxn12459_c0: transport of l-tyrosine [extraorganism-cytosol](secondary symport) | H+ [extracellular space] + L-Tyrosine [periplasm] <-> H+ [cytosol] + L-Tyrosine [cytosol] | several | - | gnl_DSMZ_unitig_0_quiver_consensus_1762750_1764129 or gnl_DSMZ_unitig_0_quiver_consensus_2862661_2864034 or gnl_DSMZ_unitig_0_quiver_consensus_425845_427206 or gnl_DSMZ_unitig_0_quiver_consensus_484366_485703 | -
rxn05301_c0: TYRt6 | H+ [extracellular space] + L-Tyrosine [extracellular space] <-> H+ [cytosol] + L-Tyrosine [cytosol] | several | 2.A.3.1.- | gnl_DSMZ_unitig_0_quiver_consensus_1762750_1764129 or gnl_DSMZ_unitig_0_quiver_consensus_2862661_2864034 or gnl_DSMZ_unitig_0_quiver_consensus_425845_427206 or gnl_DSMZ_unitig_0_quiver_consensus_484366_485703 | -
rxn13411_c0: L-tyrosine transport in via proton antiport (vacuolar) | L-Tyrosine [cytosol] + H+ [extracellular space] -> H+ [cytosol] + L-Tyrosine [extracellular space] | several | - | gnl_DSMZ_unitig_0_quiver_consensus_1762750_1764129 or gnl_DSMZ_unitig_0_quiver_consensus_2862661_2864034 or gnl_DSMZ_unitig_0_quiver_consensus_425845_427206 or gnl_DSMZ_unitig_0_quiver_consensus_484366_485703 | -
rxn12504_c0: transport of fe+2 [extraorganism-cytosol](secondary symport) | H+ [extracellular space] + Fe2+ [periplasm] -> H+ [cytosol] + Fe2+ [cytosol] | several | - | gnl_DSMZ_unitig_0_quiver_consensus_126333_125050 or gnl_DSMZ_unitig_0_quiver_consensus_3022551_3021310 or gnl_DSMZ_unitig_0_quiver_consensus_4382006_4380750 or gnl_DSMZ_unitig_0_quiver_consensus_5925019_5922989 or gnl_DSMZ_unitig_0_quiver_consensus_6180795_6181586 or gnl_DSMZ_unitig_0_quiver_consensus_6760063_6758321 | -
rxn08473_c0: Transport of Fe2+ | H+ [extracellular space] + Fe2+ [extracellular space] <-> H+ [cytosol] + Fe2+ [cytosol] | several | - | gnl_DSMZ_unitig_0_quiver_consensus_126333_125050 or gnl_DSMZ_unitig_0_quiver_consensus_3022551_3021310 or gnl_DSMZ_unitig_0_quiver_consensus_4382006_4380750 or gnl_DSMZ_unitig_0_quiver_consensus_5925019_5922989 or gnl_DSMZ_unitig_0_quiver_consensus_6180795_6181586 or gnl_DSMZ_unitig_0_quiver_consensus_6760063_6758321 | -
rxn08474_c0: iron (Fe+2) transport out via proton antiport (periplasm) | Fe2+ [cytosol] + H+ [extracellular space] -> H+ [cytosol] + Fe2+ [extracellular space] | several | - | gnl_DSMZ_unitig_0_quiver_consensus_126333_125050 or gnl_DSMZ_unitig_0_quiver_consensus_3022551_3021310 or gnl_DSMZ_unitig_0_quiver_consensus_4382006_4380750 or gnl_DSMZ_unitig_0_quiver_consensus_5925019_5922989 or gnl_DSMZ_unitig_0_quiver_consensus_6180795_6181586 or gnl_DSMZ_unitig_0_quiver_consensus_6760063_6758321 | -
rxn05555_c0: iron (II) transport via ABC system | H2O [cytosol] + ATP [cytosol] + Fe2+ [extracellular space] -> Phosphate [cytosol] + H+ [cytosol] + Fe2+ [cytosol] + ADP [cytosol] | several | - | gnl_DSMZ_unitig_0_quiver_consensus_1882894_1884657 or gnl_DSMZ_unitig_0_quiver_consensus_3586614_3588062 or gnl_DSMZ_unitig_0_quiver_consensus_3588065_3589114 or gnl_DSMZ_unitig_0_quiver_consensus_5052976_5053956 or gnl_DSMZ_unitig_0_quiver_consensus_5925019_5922989 or gnl_DSMZ_unitig_0_quiver_consensus_617053_618723 or gnl_DSMZ_unitig_0_quiver_consensus_6377940_6377008 or gnl_DSMZ_unitig_0_quiver_consensus_6694113_6693223 or gnl_DSMZ_unitig_0_quiver_consensus_671251_669836 or gnl_DSMZ_unitig_0_quiver_consensus_6729516_6728089 or gnl_DSMZ_unitig_0_quiver_consensus_6994806_6995600 or gnl_DSMZ_unitig_0_quiver_consensus_801787_799418 | -
rxn00224_c0: protoheme ferro-lyase (protoporphyrin-forming) | Fe2+ + Protoporphyrin <-> 2 H+ + Heme | cytosol | 4.99.1.1 | - | -
rxn09115_c0: heme-transporting ATPase | H2O [cytosol] + ATP [cytosol] + Heme [cytosol] -> Phosphate [cytosol] + H+ [cytosol] + ADP [cytosol] + Heme [extracellular space] | several | 3.6.3.41 | gnl_DSMZ_unitig_0_quiver_consensus_1019350_1017803 or gnl_DSMZ_unitig_0_quiver_consensus_617053_618723 | -
rxn05148_c0: Heme transport via ABC system | H2O [cytosol] + ATP [cytosol] + Heme [extracellular space] -> Phosphate [cytosol] + H+ [cytosol] + ADP [cytosol] + Heme [cytosol] | several | - | gnl_DSMZ_unitig_0_quiver_consensus_1019350_1017803 or gnl_DSMZ_unitig_0_quiver_consensus_617053_618723 | -
rxn12562_c0: Itaconate transport via proton symport | 2 H+ [extracellular space] + Itaconate [extracellular space] <-> 2 H+ [cytosol] + Itaconate [cytosol] | several | - | gnl_DSMZ_unitig_0_quiver_consensus_5132719_5131397 | -
rxn13360_c0: NADP transporter | NADP [cytosol] <-> NADP [extracellular space] | several | - | gnl_DSMZ_unitig_0_quiver_consensus_134432_133005 | -
rxn13753_c0: NADH-Ubiquinone Oxidoreductase (Na+ translocating) | H+ [cytosol] + NADH [cytosol] + 2 Na+ [cytosol] + Ubiquinone-8 [cytosol] -> NAD [cytosol] + 2 Na+ [extracellular space] + Ubiquinol-8 [cytosol] | several | - | gnl_DSMZ_unitig_0_quiver_consensus_113500_114675 or gnl_DSMZ_unitig_0_quiver_consensus_1319163_1320755 or gnl_DSMZ_unitig_0_quiver_consensus_1476569_1475430 or gnl_DSMZ_unitig_0_quiver_consensus_1523447_1520313 or gnl_DSMZ_unitig_0_quiver_consensus_1750759_1749371 or gnl_DSMZ_unitig_0_quiver_consensus_1893895_1895190 or gnl_DSMZ_unitig_0_quiver_consensus_2113318_2111957 or gnl_DSMZ_unitig_0_quiver_consensus_2775095_2772207 or gnl_DSMZ_unitig_0_quiver_consensus_3087920_3089281 or gnl_DSMZ_unitig_0_quiver_consensus_322481_324448 or gnl_DSMZ_unitig_0_quiver_consensus_3689193_3690644 or gnl_DSMZ_unitig_0_quiver_consensus_3772905_3769873 or gnl_DSMZ_unitig_0_quiver_consensus_3776128_3773069 or gnl_DSMZ_unitig_0_quiver_consensus_4546372_4544870 or gnl_DSMZ_unitig_0_quiver_consensus_5067676_5068533 or gnl_DSMZ_unitig_0_quiver_consensus_5339190_5337700 or gnl_DSMZ_unitig_0_quiver_consensus_571925_570216 or gnl_DSMZ_unitig_0_quiver_consensus_582950_584431 or gnl_DSMZ_unitig_0_quiver_consensus_6528268_6526802 or gnl_DSMZ_unitig_0_quiver_consensus_6580357_6579596 or gnl_DSMZ_unitig_0_quiver_consensus_6952677_6953966 | -
rxn13759_c0: Arsenite transporter | H+ [extracellular space] + Arsenate [extracellular space] <-> H+ [cytosol] + Arsenate [cytosol] | several | - | gnl_DSMZ_unitig_0_quiver_consensus_4298614_4299852 | -
rxn13794_c0: 4-Aminobutyrate transport via ABC system | H2O [cytosol] + ATP [cytosol] + GABA [extracellular space] -> Phosphate [cytosol] + H+ [cytosol] + ADP [cytosol] + GABA [cytosol] | several | - | gnl_DSMZ_unitig_0_quiver_consensus_6377937_6376900 or gnl_DSMZ_unitig_0_quiver_consensus_692342_693424 | -
rxn13849_c0: D-mannose transport via ABC system | H2O [cytosol] + ATP [cytosol] + D-Mannose [extracellular space] -> Phosphate [cytosol] + H+ [cytosol] + ADP [cytosol] + D-Mannose [cytosol] | several | - | gnl_DSMZ_unitig_0_quiver_consensus_1011588_1010599 or gnl_DSMZ_unitig_0_quiver_consensus_5274954_5273797 | -
rxn05611_c0: D-mannose transport in via proton symport | H+ [extracellular space] + D-Mannose [extracellular space] <-> H+ [cytosol] + D-Mannose [cytosol] | several | - | - | -
rxn13853_c0: D-mannitol transport via ABC system | H2O [cytosol] + ATP [cytosol] + D-Mannitol [extracellular space] -> Phosphate [cytosol] + H+ [cytosol] + ADP [cytosol] + D-Mannitol [cytosol] | several | - | gnl_DSMZ_unitig_0_quiver_consensus_5274954_5273797 | -
rxn43262_c0: Deoxycholate transporter | H+ [cytosol] + Deoxycholate [cytosol] <-> H+ [extracellular space] + Deoxycholate [extracellular space] | several | - | gnl_DSMZ_unitig_0_quiver_consensus_1523447_1520313 or gnl_DSMZ_unitig_0_quiver_consensus_2113318_2111957 or gnl_DSMZ_unitig_0_quiver_consensus_3772905_3769873 or gnl_DSMZ_unitig_0_quiver_consensus_3776128_3773069 or gnl_DSMZ_unitig_0_quiver_consensus_4546375_4544882 or gnl_DSMZ_unitig_0_quiver_consensus_6535942_6537327 | -
rxn05319_c0: H2Ot5 | H2O [extracellular space] <-> H2O [cytosol] | several | - | - | -
rxn05467_c0: CO2 transporter via diffusion | CO2 [extracellular space] <-> CO2 [cytosol] | several | - | - | -
rxn05468_c0: O2 transport via diffusion | O2 [extracellular space] <-> O2 [cytosol] | several | - | - | -
rxn05481_c0: 5-Methylthio-D-ribose transport in/out via proton symport | H+ [extracellular space] + 5-Methylthio-D-ribose [extracellular space] <-> H+ [cytosol] + 5-Methylthio-D-ribose [cytosol] | several | - | - | -
rxn07919_c0: (R)-Propane-1,2-diol transport via diffusion (extracellular to periplasm) | (R)-1,2-Propanediol [cytosol] <-> (R)-1,2-Propanediol [extracellular space] | several | - | - | -
rxn07921_c0: (S)-Propane-1,2-diol transport via diffusion (extracellular to periplasm) | 1,2-Propanediol [cytosol] <-> 1,2-Propanediol [extracellular space] | several | - | - | -
rxn08032_c0: acetaldehyde transport via diffusion (extracellular to periplasm) | Acetaldehyde [cytosol] <-> Acetaldehyde [extracellular space] | several | - | - | -
rxn08276_c0: Cyanide transport via diffusion (extracellular to periplasm) | HCN [cytosol] <-> HCN [extracellular space] | several | - | - | -
rxn08358_c0: Dimethyl sulfoxide transport via diffusion (extracellular to periplasm) | DMSO [cytosol] <-> DMSO [extracellular space] | several | - | - | -
rxn08359_c0: Dimethyl sulfide transport via diffusion (extracellular to periplasm) | Methyl sulfide [cytosol] <-> Methyl sulfide [extracellular space] | several | - | - | -
rxn08428_c0: ethanol transport via diffusion (extracellular to periplasm) | Ethanol [cytosol] <-> Ethanol [extracellular space] | several | - | - | -
rxn08635_c0: Glyceraldehyde transport via diffusion (extracellular to periplasm) | D-Glyceraldehyde [cytosol] <-> D-Glyceraldehyde [extracellular space] | several | - | - | -
rxn08685_c0: hydrogen peroxide transport via diffusion (external) | H2O2 [cytosol] <-> H2O2 [extracellular space] | several | - | - | -
rxn08689_c0: h2s transport (periplasm) | H+ [cytosol] + H2S [cytosol] <-> H+ [extracellular space] + H2S [extracellular space] | several | - | - | -
rxn08691_c0: hydrogen transport via diffusion (extracellular to periplasm) | H2 [cytosol] <-> H2 [extracellular space] | several | - | - | -
rxn08751_c0: Indole transport via diffusion (extracellular to periplasm) | indol [cytosol] <-> indol [extracellular space] | several | - | - | -
rxn08956_c0: molybdate transport via diffusion (extracellular to periplasm) | Molybdate [cytosol] <-> Molybdate [extracellular space] | several | - | - | -
rxn08966_c0: nitrious oxide transport via diffusion (extracellular to periplasm) | Nitrous oxide [cytosol] <-> Nitrous oxide [extracellular space] | several | - | - | -
rxn09169_c0: propanal transport via diffusion (extracellular to periplasm) | Propanal [cytosol] <-> Propanal [extracellular space] | several | - | - | -
rxn09317_c0: Trimethylamine N-oxide transport via diffusion (extracellular to periplasm) | (CH3)3NO [cytosol] <-> (CH3)3NO [extracellular space] | several | - | - | -
rxn10470_c0: Methanethiol Transport | MTTL [extracellular space] <-> MTTL [cytosol] | several | - | - | -
rxn10471_c0: Methane Transport | Methane [extracellular space] <-> Methane [cytosol] | several | - | - | -
rxn10480_c0: CO transporter via diffusion | CO [cytosol] + H+ [extracellular space] <-> H+ [cytosol] + CO [extracellular space] | several | - | - | -
rxn10570_c0: Methanol diffusion | Methanol [extracellular space] <-> Methanol [cytosol] | several | - | - | -
rxn10577_c0: Nitrogen exchange, diffusion | N2 [extracellular space] <-> N2 [cytosol] | several | - | - | -
rxn31154_c0: Ex16 | hn [extracellular space] <-> hn [cytosol] | several | - | - | -
rxn39175_c0: TrnRxn_cpd03662 | n-Butanol [cytosol] <-> n-Butanol [extracellular space] | several | - | - | -
rxn90022_c0: Acetone diffusion | Acetone [cytosol] <-> Acetone [extracellular space] | several | - | - | -
rxn90023_c0 | 1,3-Propanediol [cytosol] <-> 1,3-Propanediol [extracellular space] | several | - | - | -
rxn90116_c0: Indole-3-Propionate transport | H+ [cytosol] + 3-(1H-indol-3-yl)propanoate [cytosol] <-> H+ [extracellular space] + 3-(1H-indol-3-yl)propanoate [extracellular space] | several | - | - | -
rxn09182_c0: 3-phenylpropionate transport via proton symport, reversible (periplasm) | H+ [extracellular space] + Phenylpropanoate [extracellular space] <-> H+ [cytosol] + Phenylpropanoate [cytosol] | several | - | - | -
rxn90117_c0: Phloretate-transport | H+ [cytosol] + Phloretate [cytosol] <-> H+ [extracellular space] + Phloretate [extracellular space] | several | - | - | -
rxn03108_c0: ATP:4-amino-2-methyl-5-phosphomethylpyrimidine phosphotransferase | H+ + ATP + 4-Amino-5-phosphomethyl-2-methylpyrimidine <-> ADP + 4-Amino-2-methyl-5-diphosphomethylpyrimidine | cytosol | 2.7.4.7 | - | -
rxn03511_c0: ADP-D-glycero-D-manno-heptose 6-epimerase | ADP-D-glycero-D-manno-heptose <-> ADP-L-glycero-D-manno-heptose | cytosol | 5.1.3.20 | - | -
rxn08710_c0: heptosyltransferase I (LPS core synthesis) | ADP-L-glycero-D-manno-heptose + kdo2-lipid a -> ADP + heptosyl-kdo2-lipidA | cytosol | 2.4.-.- | - | -
rxn08711_c0: heptosyltransferase II (LPS core synthesis) | ADP-L-glycero-D-manno-heptose + heptosyl-kdo2-lipidA <-> ADP + heptosyl-heptosyl-kdo2-lipidA | cytosol | 2.-.-.- | - | -
rxn08708_c0: LPS heptose kinase I (LPS core synthesis) | ATP + heptosyl-heptosyl-kdo2-lipidA -> H+ + ADP + phospho-heptosyl-heptosyl-kdo2-lipidA | cytosol | - | - | -
rxn08712_c0: heptosyltransferase III (LPS core synthesis) | ADP-L-glycero-D-manno-heptose + phospho-heptosyl-heptosyl-kdo2-lipidA <-> ADP + heptosyl-phospho-heptosyl-heptosyl-kdo2-lipidA | cytosol | - | - | -
rxn08709_c0: LPS heptose kinase II (LPS core synthesis) | ATP + heptosyl-phospho-heptosyl-heptosyl-kdo2-lipidA -> H+ + ADP + phospho-heptosyl-phospho-heptosyl-heptosyl-kdo2-lipidA | cytosol | - | - | -
rxn08954_c0: 3-deoxy-D-manno-octulosonic acid transferase III (LPS core biosynthesis) | CMP-KDO + phospho-heptosyl-phospho-heptosyl-heptosyl-kdo2-lipidA -> H+ + CMP + kdo-phospho-heptosyl-phospho-heptosyl-heptosyl-kdo2-lipidA | cytosol | - | - | -
rxn09225_c0: rhamnosyltransferase I (LPS core biosynthesis) | 4 H+ + dTDP-rhamnose + kdo-phospho-heptosyl-phospho-heptosyl-heptosyl-kdo2-lipidA -> dTDP + inner core oligosaccharide lipid A | cytosol | - | - | -
rxn08618_c0: glucosyltransferase I (LPS core synthesis) | UDP-glucose + inner core oligosaccharide lipid A -> 4 H+ + UDP + glucosyl-inner core oligosaccharide lipid A | cytosol | - | - | -
rxn08583_c0: galactosyltransferase I (LPS core synthesis) | UDP-glucose + glucosyl-inner core oligosaccharide lipid A <-> UDP + galactosyl-glucosyl-inner core oligosaccharide lipid A | cytosol | - | - | -
rxn08619_c0: glucosyltransferase II (LPS core synthesis) | UDP-glucose + galactosyl-glucosyl-inner core oligosaccharide lipid A <-> UDP + glucosyl-galactosyl-glucosyl-inner core oligosaccharide lipid A | cytosol | - | - | -
rxn08620_c0: glucosyltransferase III (LPS core synthesis) | UDP-glucose + glucosyl-galactosyl-glucosyl-inner core oligosaccharide lipid A <-> UDP + glucosyl-glucosyl-galactosyl-glucosyl-inner core oligosaccharide lipid A | cytosol | - | - | -
rxn08713_c0: heptosyltransferase IV (LPS core synthesis) | ADP-L-glycero-D-manno-heptose + glucosyl-glucosyl-galactosyl-glucosyl-inner core oligosaccharide lipid A <-> ADP + core oligosaccharide lipid A | cytosol | - | - | -
rxn04413_c0: rxn04413 | GTP + Adenosyl cobinamide -> H+ + GDP + Adenosyl cobinamide phosphate | cytosol | 2.7.1.156 | - | -
rxn05275_c0: b-ketoacyl synthetase (Iso-C17:0) | 17 H+ + 12 NADPH + 6 Malonyl-CoA + Isovaleryl-CoA -> 5 H2O + 6 CO2 + 12 NADP + 7 CoA + fa11 | cytosol | - | - | -
rxn05276_c0: b-ketoacyl synthetase (Anteiso-C17:0) | 17 H+ + 12 NADPH + 6 Malonyl-CoA + 2-Methylbutyryl-CoA -> 5 H2O + 6 CO2 + 12 NADP + 7 CoA + fa12 | cytosol | - | - | -
rxn06865_c0: Endotoxin Synthesis (lauroyl transferase) | kdo2-lipid iva + Dodecanoyl-ACP -> ACP + Lauroyl-KDO2-lipid IV(A) | cytosol | 2.3.1.-, 2.3.1.241 | - | -
rxn06848_c0: Endotoxin Synthesis (myristoyl transferase) | Myristoyl-ACP + Lauroyl-KDO2-lipid IV(A) -> ACP + kdo2-lipid a | cytosol | 2.3.1.- | - | -
rxn09427_c0: fatty-acyl-CoA synthase (n-C18:0CoA) | 3 H+ + 2 NADPH + Malonyl-CoA + Palmitoyl-CoA -> H2O + CO2 + 2 NADP + CoA + strcoa | cytosol | - | - | -
rxn10336_c0: stearoyl-cardiolipin synthase | 2 Phosphatidylglycerol dioctadecanoyl <-> Glycerol + Stearoylcardiolipin (B. subtilis) | cytosol | - | - | -
rxn05581_c0: glycerol transport in/out via diffusion reversible | Glycerol [cytosol] <-> Glycerol [extracellular space] | several | - | gnl_DSMZ_unitig_0_quiver_consensus_5273612_5272359 or gnl_DSMZ_unitig_0_quiver_consensus_5629165_5629995 | -
rxn10337_c0: isoheptadecanoyl-cardiolipin synthase | 2 Diisoheptadecanoylphosphatidylglycerol <-> Glycerol + Isoheptadecanoylcardiolipin (B. subtilis) | cytosol | - | - | -
rxn10338_c0: anteisoheptadecanoyl-cardiolipin synthase | 2 Dianteisoheptadecanoylphosphatidylglycerol <-> Glycerol + Anteisoheptadecanoylcardiolipin (B. subtilis) | cytosol | - | - | -
rxn00983_c0: 1-acylglycerol acylhydrolase | H2O + Glyceride <-> H+ + Glycerol + Carboxylic acid | cytosol | 3.1.1.23 | - | -
rxn05962_c0: phosphatidylcholine acylhydrolase | 2 H2O + Lecithin <-> 2 H+ + 2 Carboxylic acid + Glycerophosphocholine | cytosol | 3.1.1.5 | - | -
rxn06596_c0: Fatty acid,reduced-flaboprotein:oxygen oxidoreductase (RH-hydroxylating or -epoxidizing) | O2 + Carboxylic acid + Reduced flavoprotein -> H2O + Oxidized flavoprotein + alpha-Hydroxy fatty acid | cytosol | 1.14.14.1 | - | -
rxn00758_c0: sn-Glycero-3-phosphocholine glycerophosphohydrolase | H2O + Glycerophosphocholine -> H+ + Choline + Glycerol-3-phosphate | cytosol | 3.1.4.46 | - | -
rxn05578_c0: glycerol-3-phosphate transport in via proton symport | H+ [extracellular space] + Glycerol-3-phosphate [extracellular space] <-> H+ [cytosol] + Glycerol-3-phosphate [cytosol] | several | - | - | -